One subsystem of SRR9220303.asm1 (Gibbons-Lab/2021_microbiome_course_data), a genome-scale metabolic model of an organism or community that the file does not name: 4 reactions and 1 gene.
The model file names no subsystems; reactions are grouped by the subsystem or pathway that their identifiers have in BiGG, VMH, KEGG or MetaCyc, so a group may be only a fragment of its pathway.

- CoA + R Mevalonate + 2 NADP+ ⇌ 2 H+ + Hydroxymethylglutaryl CoA + 2 NADPH in the cytosol. Hydroxymethylglutaryl CoA reductase (EC 1.1.1.34), no gene assigned.
- ATP + R Mevalonate → R 5 Phosphomevalonate + ADP + H+ in the cytosol. Mevalonate kinase  atp (EC 2.7.1.36), encoded by k141_54_42.
- R 5 Phosphomevalonate + ATP → R 5 Diphosphomevalonate + ADP in the cytosol. Phosphomevalonate kinase (EC 2.7.4.2), no gene assigned.
- R 5 Diphosphomevalonate + ATP → ADP + CO2 + Isopentenyl diphosphate + Phosphate in the cytosol. Diphosphomevalonate decarboxylase (EC 4.1.1.33), no gene assigned.

Subsystem: Sterol Biosynthesis